MLST in Pseudomonas putida KT2440
Subsystem of Pseudomonas putida KT2440 SEED model (ModelSEED/ProjectNotebooks), a genome-scale metabolic model of Pseudomonas putida KT2440. It holds 5 reactions and 5 genes.

1. Acetyl-CoA:orthophosphate acetyltransferase (rxn00173), EC 2.3.1.8
   Phosphate + Acetyl-CoA + H+ ⇌ CoA + Acetylphosphate  (cytosol)
   Genes: peg.765

2. ATP:(d)GMP phosphotransferase (rxn01509), EC 2.7.4.8
   ATP + dGMP ⇌ ADP + dGDP  (cytosol)
   Genes: (peg.4410) or (peg.5227)

3. ATP:(d)GMP phosphotransferase (rxn00239), EC 2.7.4.8
   ATP + GMP ⇌ ADP + GDP  (cytosol)
   Genes: (peg.4410) or (peg.5227)

4. D-Glyceraldehyde-3-phosphate ketol-isomerase (rxn00747), EC 5.3.1.1
   Glyceraldehyde3-phosphate ⇌ Glycerone-phosphate  (cytosol)
   Genes: peg.4653

5. ATP:carbamate phosphotransferase (rxn00114), EC 2.7.2.2
   ADP + H+ + Carbamoylphosphate → ATP + CO2 + NH3  (cytosol)
   Genes: peg.990